# Carbon metabolism - Staphylococcus ureilyticus
KEGG pathway sury01200
Organism: Staphylococcus ureilyticus (Prokaryotes > Bacteria > Bacilli > Staphylococcus)
Derived from the reference map by orthology, which does not show that the pathway is active here.
Class: Pathway map

Carbon metabolism is the most basic aspect of life. This map presents an overall view of central carbon metabolism, where the number of carbons is shown for each compound denoted by a circle, excluding a cofactor (CoA, CoM, THF, or THMPT) that is replaced by an asterisk. The map contains carbon utilization pathways of glycolysis (map00010), pentose phosphate pathway (map00030), and citrate cycle (map00020), and six known carbon fixation pathways (map00710 and map00720) as well as some pathways of methane metabolism (map00680). The six carbon fixation pathways are: (1) reductive pentose phosphate cycle (Calvin cycle) in plants and cyanobacteria that perform oxygenic photosynthesis, (2) reductive citrate cycle in photosynthetic green sulfur bacteria and some chemolithoautotrophs, (3) 3-hydroxypropionate bi-cycle in photosynthetic green nonsulfur bacteria, two variants of 4-hydroxybutyrate pathways in Crenarchaeota called (4) hydroxypropionate-hydroxybutyrate cycle and (5) dicarboxylate-hydroxybutyrate cycle, and (6) reductive acetyl-CoA pathway in methanogenic bacteria.

## Pentose phosphate pathway (Pentose phosphate cycle) (module M00004, complete in this genome)
1. beta-D-Glucose 6-phosphate => D-Glucono-1,5-lactone 6-phosphate. beta-D-Glucose 6-phosphate + NADP+ <=> D-Glucono-1,5-lactone 6-phosphate + NADPH + H+ (R02736, EC 1.1.1.363, 1.1.1.49). Catalysed by glucose-6-phosphate 1-dehydrogenase: zwf (MUA21_06265). Alternatively: beta-D-Glucose 6-phosphate + NAD+ <=> D-Glucono-1,5-lactone 6-phosphate + NADH + H+ (R10907, EC 1.1.1.363). Catalysed by glucose-6-phosphate 1-dehydrogenase: zwf.
2. D-Glucono-1,5-lactone 6-phosphate => 6-Phospho-D-gluconate. D-Glucono-1,5-lactone 6-phosphate + H2O <=> 6-Phospho-D-gluconate (R02035, EC 3.1.1.31). Catalysed by 6-phosphogluconolactonase: MUA21_08335.
3. 6-Phospho-D-gluconate => D-Ribulose 5-phosphate. 6-Phospho-D-gluconate + NADP+ <=> D-Ribulose 5-phosphate + CO2 + NADPH + H+ (R01528, EC 1.1.1.44). Catalysed by 6-phosphogluconate dehydrogenase: gndA (MUA21_06280). Alternatively: 6-Phospho-D-gluconate + NAD+ <=> D-Ribulose 5-phosphate + CO2 + NADH + H+ (R10221, EC 1.1.1.343). Catalysed by 6-phosphogluconate dehydrogenase: gndA.
4. D-Ribulose 5-phosphate <=> D-Xylulose 5-phosphate (R01529, EC 5.1.3.1). Catalysed by ribulose-phosphate 3-epimerase: rpe (MUA21_04505).
5. From the product of step 3: D-Ribulose 5-phosphate <=> D-Ribose 5-phosphate. D-Ribose 5-phosphate <=> D-Ribulose 5-phosphate (R01056, EC 5.3.1.6). Catalysed by ribose 5-phosphate isomerase A: MUA21_09885.
6. D-Ribose 5-phosphate + D-Xylulose 5-phosphate <=> Sedoheptulose 7-phosphate + D-Glyceraldehyde 3-phosphate. Sedoheptulose 7-phosphate + D-Glyceraldehyde 3-phosphate <=> D-Ribose 5-phosphate + D-Xylulose 5-phosphate (R01641, EC 2.2.1.1). Catalysed by transketolase: tkt (MUA21_05120).
7. Sedoheptulose 7-phosphate + D-Glyceraldehyde 3-phosphate <=> D-Erythrose 4-phosphate + D-Fructose 6-phosphate (R08575, EC 2.2.1.2). Catalysed by transaldolase: MUA21_07610.
8. D-Erythrose 4-phosphate + D-Xylulose 5-phosphate <=> D-Fructose 6-phosphate + D-Glyceraldehyde 3-phosphate. D-Fructose 6-phosphate + D-Glyceraldehyde 3-phosphate <=> D-Erythrose 4-phosphate + D-Xylulose 5-phosphate (R01067, EC 2.2.1.1). Catalysed by transketolase: tkt.
9. D-Fructose 6-phosphate <=> alpha-D-Glucose 6-phosphate. alpha-D-Glucose 6-phosphate <=> D-Fructose 6-phosphate (R13199, EC 5.3.1.9). Catalysed by glucose-6-phosphate isomerase: MUA21_03385.
10. alpha-D-Glucose 6-phosphate <=> beta-D-Glucose 6-phosphate (R02739, EC 5.3.1.9). Catalysed by glucose-6-phosphate isomerase: MUA21_03385.

## Glycolysis (Embden-Meyerhof pathway), glucose => pyruvate (module M00001, complete in this genome)
1. alpha-D-Glucose => alpha-D-Glucose 6-phosphate. ATP + alpha-D-Glucose <=> ADP + alpha-D-Glucose 6-phosphate (R01786, EC 2.7.1.2). Catalysed by glucokinase: MUA21_06465.
2. alpha-D-Glucose 6-phosphate <=> D-Fructose 6-phosphate. Reaction R13199 (MUA21_03385), as in step 9 of module M00004.
3. D-Fructose 6-phosphate => D-Fructose 1,6-bisphosphate. ATP + D-Fructose 6-phosphate <=> ADP + D-Fructose 1,6-bisphosphate (R00756, EC 2.7.1.11). Catalysed by 6-phosphofructokinase 1: pfkA (MUA21_07180).
4. D-Fructose 1,6-bisphosphate <=> Glycerone phosphate + D-Glyceraldehyde 3-phosphate (R01068, EC 4.1.2.13). Catalysed by fructose-bisphosphate aldolase, class I: MUA21_11650; fructose-bisphosphate aldolase, class II: MUA21_08880.
5. Glycerone phosphate <=> D-Glyceraldehyde 3-phosphate. D-Glyceraldehyde 3-phosphate <=> Glycerone phosphate (R01015, EC 5.3.1.1). Catalysed by triosephosphate isomerase (TIM): tpiA (MUA21_02580).
6. D-Glyceraldehyde 3-phosphate <=> 3-Phospho-D-glyceroyl phosphate. D-Glyceraldehyde 3-phosphate + Orthophosphate + NAD+ <=> 3-Phospho-D-glyceroyl phosphate + NADH + H+ (R01061, EC 1.2.1.12, 1.2.1.59). Catalysed by glyceraldehyde 3-phosphate dehydrogenase (phosphorylating): gap (MUA21_02570); glyceraldehyde-3-phosphate dehydrogenase (NAD(P)+) (phosphorylating): gap (MUA21_07130). Alternatively: D-Glyceraldehyde 3-phosphate + Orthophosphate + NADP+ <=> 3-Phospho-D-glyceroyl phosphate + NADPH + H+ (R01063, EC 1.2.1.59). Catalysed by glyceraldehyde-3-phosphate dehydrogenase (NAD(P)+) (phosphorylating): gap.
7. 3-Phospho-D-glyceroyl phosphate <=> 3-Phospho-D-glycerate. ATP + 3-Phospho-D-glycerate <=> ADP + 3-Phospho-D-glyceroyl phosphate (R01512, EC 2.7.2.3). Catalysed by phosphoglycerate kinase: MUA21_02575.
8. 3-Phospho-D-glycerate <=> 2-Phospho-D-glycerate. 2-Phospho-D-glycerate <=> 3-Phospho-D-glycerate (R01518, EC 5.4.2.11, 5.4.2.12). Catalysed by 2,3-bisphosphoglycerate-dependent phosphoglycerate mutase: MUA21_10325, MUA21_12460; 2,3-bisphosphoglycerate-independent phosphoglycerate mutase: gpmI (MUA21_02585).
9. 2-Phospho-D-glycerate <=> Phosphoenolpyruvate. 2-Phospho-D-glycerate <=> Phosphoenolpyruvate + H2O (R00658, EC 4.2.1.11). Catalysed by enolase 1/2/3: eno (MUA21_02590).
10. Phosphoenolpyruvate => Pyruvate. ATP + Pyruvate <=> ADP + Phosphoenolpyruvate (R00200, EC 2.7.1.40). Catalysed by pyruvate kinase: pyk (MUA21_07175).

## Citrate cycle (TCA cycle, Krebs cycle) (module M00009, complete in this genome)
1. Acetyl-CoA + Oxaloacetate <=> Citrate. Citrate + CoA <=> Acetyl-CoA + H2O + Oxaloacetate (R00351, EC 2.3.3.1, 2.3.3.5). Catalysed by citrate synthase: MUA21_07165.
2. Citrate => Isocitrate. Citrate <=> cis-Aconitate + H2O (R01325, EC 4.2.1.3). Catalysed by aconitate hydratase: acnA (MUA21_05495). Then: Isocitrate <=> cis-Aconitate + H2O (R01900, EC 4.2.1.3). Catalysed by aconitate hydratase: acnA. Alternatively: Citrate <=> Isocitrate (R01324, EC 4.2.1.3). Catalysed by aconitate hydratase: acnA.
3. Isocitrate => 2-Oxoglutarate. Isocitrate + NADP+ <=> Oxalosuccinate + NADPH + H+ (R01899, EC 1.1.1.42). Catalysed by isocitrate dehydrogenase: icd (MUA21_07160). Then: Oxalosuccinate <=> 2-Oxoglutarate + CO2 (R00268, EC 1.1.1.42). Catalysed by isocitrate dehydrogenase: icd. Alternatively: Isocitrate + NADP+ <=> 2-Oxoglutarate + CO2 + NADPH + H+ (R00267, EC 1.1.1.42). Catalysed by isocitrate dehydrogenase: icd.
4. 2-Oxoglutarate + Enzyme N6-(lipoyl)lysine => [Dihydrolipoyllysine-residue succinyltransferase] S-succinyldihydrolipoyllysine. 2-Oxoglutarate + Thiamin diphosphate <=> 3-Carboxy-1-hydroxypropyl-ThPP + CO2 (R00621, EC 1.2.4.2). Catalysed by 2-oxoglutarate dehydrogenase E1 component: MUA21_05870. Then: 3-Carboxy-1-hydroxypropyl-ThPP + Enzyme N6-(lipoyl)lysine <=> [Dihydrolipoyllysine-residue succinyltransferase] S-succinyldihydrolipoyllysine + Thiamin diphosphate (R03316, EC 1.2.4.2). Catalysed by 2-oxoglutarate dehydrogenase E1 component: MUA21_05870. Alternatively: 2-Oxoglutarate + Enzyme N6-(lipoyl)lysine <=> [Dihydrolipoyllysine-residue succinyltransferase] S-succinyldihydrolipoyllysine + CO2 (R01700, EC 1.2.4.2). Catalysed by 2-oxoglutarate dehydrogenase E1 component: MUA21_05870.
5. [Dihydrolipoyllysine-residue succinyltransferase] S-succinyldihydrolipoyllysine => Succinyl-CoA + Enzyme N6-(dihydrolipoyl)lysine. Succinyl-CoA + Enzyme N6-(dihydrolipoyl)lysine <=> CoA + [Dihydrolipoyllysine-residue succinyltransferase] S-succinyldihydrolipoyllysine (R02570, EC 2.3.1.61). Catalysed by 2-oxoglutarate dehydrogenase E2 component (dihydrolipoamide succinyltransferase): sucB (MUA21_05865).
6. Enzyme N6-(dihydrolipoyl)lysine => Enzyme N6-(lipoyl)lysine. Enzyme N6-(dihydrolipoyl)lysine + NAD+ <=> Enzyme N6-(lipoyl)lysine + NADH + H+ (R07618, EC 1.8.1.4). Catalysed by dihydrolipoyl dehydrogenase: lpdA (MUA21_03985), lpdA (MUA21_06320).
- Alternative to steps 4-5: 2-Oxoglutarate <=> Succinyl-CoA. 2 Reduced ferredoxin + Succinyl-CoA + CO2 + 2 H+ <=> 2 Oxidized ferredoxin + 2-Oxoglutarate + CoA (R01197, EC 1.2.7.11, 1.2.7.3). Catalysed by 2-oxoglutarate/2-oxoacid ferredoxin oxidoreductase subunit alpha: MUA21_04870; 2-oxoglutarate/2-oxoacid ferredoxin oxidoreductase subunit beta: MUA21_04875.
7. Succinyl-CoA <=> Succinate. ATP + Succinate + CoA <=> ADP + Orthophosphate + Succinyl-CoA (R00405, EC 6.2.1.5). Catalysed by succinyl-CoA synthetase alpha subunit: sucD (MUA21_04655); succinyl-CoA synthetase beta subunit: sucC (MUA21_04650).
8. Succinate <=> Fumarate. Quinone + Succinate <=> Hydroquinone + Fumarate (R02164, EC 1.3.5.1). Catalysed by succinate dehydrogenase flavoprotein subunit: sdhA (MUA21_04215); succinate dehydrogenase iron-sulfur subunit: sdhB (MUA21_04220); succinate dehydrogenase cytochrome b subunit: sdhC (MUA21_04210).
9. Fumarate <=> (S)-Malate. (S)-Malate <=> Fumarate + H2O (R01082, EC 4.2.1.2). Catalysed by fumarate hydratase, class II: fumC (MUA21_07845).
10. (S)-Malate => Oxaloacetate. (S)-Malate + NAD+ <=> Oxaloacetate + NADH + H+ (R00342, EC 1.1.1.37). Catalysed by malate dehydrogenase: mdh (MUA21_02130). Alternatively: (S)-Malate + Quinone <=> Oxaloacetate + Hydroquinone (R00361, EC 1.1.5.4). Catalysed by malate dehydrogenase (quinone): mqo (MUA21_00655), mqo (MUA21_10035).

## Formaldehyde assimilation, ribulose monophosphate pathway (module M00345, complete in this genome)
1. D-Ribulose 5-phosphate + Formaldehyde <=> D-arabino-Hex-3-ulose 6-phosphate (R05338, EC 4.1.2.43). Catalysed by 3-hexulose-6-phosphate synthase: hxlA (MUA21_01500).
2. D-arabino-Hex-3-ulose 6-phosphate <=> D-Fructose 6-phosphate (R05339, EC 5.3.1.27). Catalysed by 6-phospho-3-hexuloisomerase: hxlB (MUA21_01505).
3. D-Fructose 6-phosphate => D-Fructose 1,6-bisphosphate. Reaction R00756 (pfkA), as in step 3 of module M00001.
4. D-Fructose 1,6-bisphosphate <=> D-Glyceraldehyde 3-phosphate. Reaction R01068 (MUA21_11650, MUA21_08880), as in step 4 of module M00001.

## Glycine cleavage system (module M00621, complete in this genome)
1. Glycine + Lipoylprotein <=> [Protein]-S8-aminomethyldihydrolipoyllysine + CO2 (R03425, EC 1.4.4.2). Catalysed by glycine cleavage system P protein (glycine dehydrogenase) subunit 1: gcvPA (MUA21_06410); glycine cleavage system P protein (glycine dehydrogenase) subunit 2: gcvPB (MUA21_06405).
2. [Protein]-S8-aminomethyldihydrolipoyllysine + Tetrahydrofolate <=> Dihydrolipoylprotein + 5,10-Methylenetetrahydrofolate + Ammonia (R04125, EC 2.1.2.10). Catalysed by glycine cleavage system T protein (aminomethyltransferase): gcvT (MUA21_06415).
3. Dihydrolipoylprotein => Lipoylprotein. Dihydrolipoylprotein + NAD+ <=> Lipoylprotein + NADH + H+ (R03815, EC 1.8.1.4). Catalysed by dihydrolipoyl dehydrogenase: lpdA.
4. From the substrate of step 2: Glycine + Tetrahydrofolate => Ammonia + 5,10-Methylenetetrahydrofolate. Glycine + Tetrahydrofolate + NAD+ <=> 5,10-Methylenetetrahydrofolate + Ammonia + CO2 + NADH + H+ (R01221, EC 1.4.1.27). Catalysed by glycine cleavage system P protein (glycine dehydrogenase) subunit 1: gcvPA; glycine cleavage system P protein (glycine dehydrogenase) subunit 2: gcvPB; dihydrolipoyl dehydrogenase: lpdA; glycine cleavage system T protein (aminomethyltransferase): gcvT; glycine cleavage system H protein: gcvH (MUA21_02985).

## Cysteine biosynthesis, serine => cysteine (module M00021, complete in this genome)
1. L-Serine => O-Acetyl-L-serine. L-Serine + Acetyl-CoA <=> O-Acetyl-L-serine + CoA (R00586, EC 2.3.1.30). Catalysed by serine O-acetyltransferase: cysE (MUA21_01130).
2. O-Acetyl-L-serine + Hydrogen sulfide => L-Cysteine. O-Acetyl-L-serine + Hydrogen sulfide <=> L-Cysteine + Acetate (R00897, EC 2.5.1.47). Catalysed by cysteine synthase: cysK (MUA21_00985).

## Phosphate acetyltransferase-acetate kinase pathway, acetyl-CoA => acetate (module M00579, complete in this genome)
1. Acetyl-CoA <=> Acetyl phosphate. Acetyl-CoA + Orthophosphate <=> CoA + Acetyl phosphate (R00230, EC 2.3.1.8). Catalysed by phosphate acetyltransferase: pta (MUA21_01620).
2. Acetyl phosphate <=> Acetate. ATP + Acetate <=> ADP + Acetyl phosphate (R00315, EC 2.7.2.1). Catalysed by acetate kinase: MUA21_07265.

## Reductive citrate cycle (Arnon-Buchanan cycle) (module M00173, partly present)
1. Acetyl-CoA <=> Pyruvate. 2 Reduced ferredoxin + Acetyl-CoA + CO2 + 2 H+ <=> 2 Oxidized ferredoxin + Pyruvate + CoA (R01196, EC 1.2.7.11). Catalysed by 2-oxoglutarate/2-oxoacid ferredoxin oxidoreductase subunit alpha: MUA21_04870; 2-oxoglutarate/2-oxoacid ferredoxin oxidoreductase subunit beta: MUA21_04875.
2. Pyruvate => Phosphoenolpyruvate. ATP + Pyruvate + Orthophosphate <=> AMP + Phosphoenolpyruvate + Diphosphate (R00206, EC 2.7.9.1). Catalysed by pyruvate, orthophosphate dikinase: ppdK (MUA21_11720).
3. Phosphoenolpyruvate => Oxaloacetate. Reaction R00345. No gene is listed for this step.
- Alternative to steps 2-3: Pyruvate => Oxaloacetate. ATP + Pyruvate + HCO3- <=> ADP + Orthophosphate + Oxaloacetate (R00344, EC 6.4.1.1). Catalysed by pyruvate carboxylase: MUA21_04075.
4. Oxaloacetate <=> (S)-Malate. Reaction R00342 (mdh), as in step 10 of module M00009.
5. (S)-Malate <=> Fumarate. Reaction R01082 (fumC), as in step 9 of module M00009.
6. Fumarate <=> Succinate. Reaction R02164 (sdhA, sdhB, sdhC), as in step 8 of module M00009.
7. Succinate <=> Succinyl-CoA. Reaction R00405 (sucD, sucC), as in step 7 of module M00009.
8. Succinyl-CoA <=> 2-Oxoglutarate. Reaction R01197 (MUA21_04870, MUA21_04875), as in the alternative to steps 4-5 of module M00009.
9. 2-Oxoglutarate <=> Isocitrate. Reaction R00267 (icd), as in step 3 of module M00009.
10. Isocitrate => cis-Aconitate. Reaction R01900 (acnA), as in step 2 of module M00009.
11. cis-Aconitate => Citrate. Reaction R01325 (acnA), as in step 2 of module M00009.
12. Citrate => (3S)-Citryl-CoA. Reaction R01322. No gene is listed for this step.
13. (3S)-Citryl-CoA => Oxaloacetate + Acetyl-CoA. Reaction R00354. No gene is listed for this step.

## Semi-phosphorylative Entner-Doudoroff pathway, gluconate => glycerate-3P (module M00308, partly present)
1. D-Gluconic acid => 2-Dehydro-3-deoxy-D-gluconate. Reaction R01538. No gene is listed for this step.
2. 2-Dehydro-3-deoxy-D-gluconate => 2-Dehydro-3-deoxy-6-phospho-D-gluconate. ATP + 2-Dehydro-3-deoxy-D-gluconate <=> ADP + 2-Dehydro-3-deoxy-6-phospho-D-gluconate (R01541, EC 2.7.1.45). Catalysed by 2-dehydro-3-deoxygluconokinase: MUA21_01335.
3. 2-Dehydro-3-deoxy-6-phospho-D-gluconate <=> D-Glyceraldehyde 3-phosphate + Pyruvate (R05605, EC 4.1.2.14). Catalysed by 2-dehydro-3-deoxyphosphogluconate aldolase / (4S)-4-hydroxy-2-oxoglutarate aldolase: eda (MUA21_01330), MUA21_10635.
4. D-Glyceraldehyde 3-phosphate <=> 3-Phospho-D-glyceroyl phosphate. Reaction R01061 (gap), as in step 6 of module M00001. Alternatively: Reaction R01063 (gap), as in step 6 of module M00001.
5. 3-Phospho-D-glyceroyl phosphate <=> 3-Phospho-D-glycerate. Reaction R01512 (MUA21_02575), as in step 7 of module M00001.

## Further reactions
- Acetyl-CoA => Malonyl-CoA. ATP + Acetyl-CoA + HCO3- <=> ADP + Orthophosphate + Malonyl-CoA (R00742, EC 6.4.1.2). Catalysed by acetyl-CoA carboxylase, biotin carboxylase subunit: accC (MUA21_06365), MUA21_06735; acetyl-CoA carboxylase carboxyl transferase subunit alpha: MUA21_07185; acetyl-CoA carboxylase carboxyl transferase subunit beta: accD (MUA21_07190); acetyl-CoA carboxylase biotin carboxyl carrier protein: accB (MUA21_06370), MUA21_06740.
- (S)-3-Hydroxybutanoyl-CoA <=> Acetoacetyl-CoA. (S)-3-Hydroxybutanoyl-CoA + NAD+ <=> Acetoacetyl-CoA + NADH + H+ (R01975, EC 1.1.1.35). Catalysed by 3-hydroxyacyl-CoA dehydrogenase: MUA21_13045.
- Acetoacetyl-CoA <=> Acetyl-CoA. 2 Acetyl-CoA <=> CoA + Acetoacetyl-CoA (R00238, EC 2.3.1.9). Catalysed by acetyl-CoA C-acetyltransferase: MUA21_01545, MUA21_11010.
- D-Erythrose 4-phosphate + Glycerone phosphate => Sedoheptulose 1,7-bisphosphate. Sedoheptulose 1,7-bisphosphate <=> Glycerone phosphate + D-Erythrose 4-phosphate (R01829, EC 4.1.2.13). Catalysed by fructose-bisphosphate aldolase, class I: MUA21_11650; fructose-bisphosphate aldolase, class II: MUA21_08880.
- Hydrogen peroxide => Oxygen. 2 Hydrogen peroxide <=> Oxygen + 2 H2O (R00009, EC 1.11.1.6). Catalysed by catalase: MUA21_05075, MUA21_12415.
- Glycine => L-Serine. 5,10-Methylenetetrahydrofolate + Glycine + H2O <=> Tetrahydrofolate + L-Serine (R00945, EC 2.1.2.1). Catalysed by glycine hydroxymethyltransferase: MUA21_08820.
- (S)-Malate <=> Pyruvate. (S)-Malate + NAD+ <=> Pyruvate + CO2 + NADH + H+ (R00214, EC 1.1.1.38). Catalysed by malate dehydrogenase (oxaloacetate-decarboxylating): MUA21_07195.
- Acetate => Acetyl-CoA. ATP + Acetate + CoA <=> AMP + Diphosphate + Acetyl-CoA (R00235, EC 6.2.1.1). Catalysed by acetyl-CoA synthetase: acsA (MUA21_07380), MUA21_12845.
- Formate + Tetrahydrofolate => 10-Formyltetrahydrofolate. Tetrahydrofolate + Formate + ATP <=> ADP + Orthophosphate + 10-Formyltetrahydrofolate (R00943, EC 6.3.4.3). Catalysed by formate--tetrahydrofolate ligase: MUA21_07375.
- 10-Formyltetrahydrofolate => 5,10-Methenyltetrahydrofolate. 5,10-Methenyltetrahydrofolate + H2O <=> 10-Formyltetrahydrofolate + H+ (R01655, EC 3.5.4.9). Catalysed by methylenetetrahydrofolate dehydrogenase (NADP+) / methenyltetrahydrofolate cyclohydrolase: folD (MUA21_03820).
- 5,10-Methenyltetrahydrofolate => 5,10-Methylenetetrahydrofolate. 5,10-Methylenetetrahydrofolate + NADP+ <=> 5,10-Methenyltetrahydrofolate + NADPH (R01220, EC 1.5.1.5). Catalysed by methylenetetrahydrofolate dehydrogenase (NADP+) / methenyltetrahydrofolate cyclohydrolase: folD.
- Oxaloacetate => Phosphoenolpyruvate. ATP + Oxaloacetate <=> ADP + Phosphoenolpyruvate + CO2 (R00341, EC 4.1.1.49). Catalysed by phosphoenolpyruvate carboxykinase (ATP): pckA (MUA21_07645).
- 3-Phospho-D-glycerate => 3-Phosphonooxypyruvate. 3-Phospho-D-glycerate + NAD+ <=> 3-Phosphonooxypyruvate + NADH + H+ (R01513, EC 1.1.1.95). Catalysed by D-3-phosphoglycerate dehydrogenase / 2-oxoglutarate reductase: serA (MUA21_07340).
- D-Ribose 5-phosphate <=> 5-Phospho-alpha-D-ribose 1-diphosphate. ATP + D-Ribose 5-phosphate <=> AMP + 5-Phospho-alpha-D-ribose 1-diphosphate (R01049, EC 2.7.6.1). Catalysed by ribose-phosphate pyrophosphokinase: MUA21_00920.
- (Z)-But-2-ene-1,2,3-tricarboxylate <=> (2S,3R)-3-Hydroxybutane-1,2,3-tricarboxylate. (2S,3R)-3-Hydroxybutane-1,2,3-tricarboxylate <=> (Z)-But-2-ene-1,2,3-tricarboxylate + H2O (R04425, EC 4.2.1.99). Catalysed by aconitate hydratase A / 2-methylisocitrate dehydratase: acnA.
- Pyruvate => Acetyl-CoA. Pyruvate + CoA + NAD+ <=> Acetyl-CoA + CO2 + NADH + H+ (R00209, EC 1.2.1.104). Catalysed by pyruvate dehydrogenase E1 component subunit alpha: pdhA (MUA21_03970); pyruvate dehydrogenase E1 component subunit beta: MUA21_03975; dihydrolipoyl dehydrogenase: lpdA; pyruvate dehydrogenase E2 component (dihydrolipoyllysine-residue acetyltransferase): MUA21_03980.
- 2-Oxoglutarate => Succinyl-CoA. 2-Oxoglutarate + CoA + NAD+ <=> Succinyl-CoA + CO2 + NADH + H+ (R08549, EC 1.2.1.105). Catalysed by 2-oxoglutarate dehydrogenase E1 component: MUA21_05870; dihydrolipoyl dehydrogenase: lpdA; 2-oxoglutarate dehydrogenase E2 component (dihydrolipoamide succinyltransferase): sucB.
- alpha-D-Glucose 6-phosphate <=> beta-D-Fructose 6-phosphate (R02740, EC 5.3.1.9). Catalysed by glucose-6-phosphate isomerase: MUA21_03385.
- L-Serine => Ammonia + Pyruvate. L-Serine <=> Pyruvate + Ammonia (R00220, EC 4.3.1.17, 4.3.1.19). Catalysed by L-serine dehydratase: sdaAB (MUA21_04530), sdaAA (MUA21_04535), sdaAB (MUA21_12395); threonine dehydratase: ilvA (MUA21_08570).
- Ammonia => Carbamoyl phosphate. ATP + Ammonia + HCO3- <=> ADP + Carbamoyl phosphate + H2O (R00150, EC 2.7.2.2). Catalysed by carbamate kinase: arcC (MUA21_12090).
- Formate => CO2. Formate + NAD+ <=> H+ + CO2 + NADH (R00519, EC 1.17.1.9). Catalysed by formate dehydrogenase major subunit: fdhF (MUA21_09720).
- D-Gluconic acid => 6-Phospho-D-gluconate. ATP + D-Gluconic acid <=> ADP + 6-Phospho-D-gluconate (R01737, EC 2.7.1.12). Catalysed by gluconokinase: gntK (MUA21_10675).
- Links beta-D-Glucose and D-Glucono-1,5-lactone. beta-D-Glucose + NAD+ <=> D-Glucono-1,5-lactone + NADH + H+ (R01520, EC 1.1.1.47). Catalysed by glucose 1-dehydrogenase: MUA21_09455.
- Links beta-D-Glucose and D-Glucono-1,5-lactone. beta-D-Glucose + NADP+ <=> D-Glucono-1,5-lactone + NADPH + H+ (R01521, EC 1.1.1.47). Catalysed by glucose 1-dehydrogenase: MUA21_09455.

## Modules complete in this genome
- Cysteine biosynthesis, serine => cysteine (M00021)
- Formaldehyde assimilation, ribulose monophosphate pathway (M00345)
- Citrate cycle, first carbon oxidation, oxaloacetate => 2-oxoglutarate (M00010)
- Citrate cycle, second carbon oxidation, 2-oxoglutarate => oxaloacetate (M00011)
- Glycolysis, core module involving three-carbon compounds (M00002)
- Pentose phosphate pathway (Pentose phosphate cycle) (M00004)
- PRPP biosynthesis, ribose-5P => PRPP (M00005)
- Pentose phosphate pathway, oxidative phase, glucose-6P => ribulose-5P (M00006)
- Glycolysis (Embden-Meyerhof pathway), glucose => pyruvate (M00001)
- Pentose phosphate pathway, non-oxidative phase, fructose-6P => ribose-5P (M00007)
- Citrate cycle (TCA cycle, Krebs cycle) (M00009)
- Glycine cleavage system (M00621)
- Phosphate acetyltransferase-acetate kinase pathway, acetyl-CoA => acetate (M00579)
- Pentose phosphate pathway, archaea, fructose-6P => ribose-5P (M00580)
- Pyruvate oxidation, pyruvate => acetyl-CoA (M00307)
